One subsystem of SRR9205558.asm1 (Gibbons-Lab/2021_microbiome_course_data), a genome-scale metabolic model of an organism or community that the file does not name: 8 reactions and 2 genes.
The model file names no subsystems; reactions are grouped by the subsystem or pathway that their identifiers have in BiGG, VMH, KEGG or MetaCyc, so a group may be only a fragment of its pathway.

- H2O + NADH → (R)-NADHX in the cytosol. NADH hydratase, encoded by k141_39_91 (can also be spontaneous).
- Adenosine 5'-(3-{5-[(2S)-5-carbamoyl-2-hydroxy-3,4-dihydropyridin-1-yl]-5-deoxy-?-D-ribofuranosyl} dihydrogen diphosphate) ⇌ (R)-NADHX in the cytosol. NADHX epimerase, encoded by k141_118_62.
- H2O + NADH → Adenosine 5'-(3-{5-[(2S)-5-carbamoyl-2-hydroxy-3,4-dihydropyridin-1-yl]-5-deoxy-?-D-ribofuranosyl} dihydrogen diphosphate) in the cytosol. NADH hydratase, encoded by k141_39_91 (can also be spontaneous).
- ADP + Adenosine 5'-(3-{5-[(2S)-5-carbamoyl-2-hydroxy-3,4-dihydropyridin-1-yl]-5-deoxy-?-D-ribofuranosyl} dihydrogen diphosphate) → AMP + H+ + NADH + Phosphate in the cytosol. NADHX dehydratase, encoded by k141_118_62.
- H2O + NADPH → (R)-NADPHX in the cytosol. NADPH hydratase, encoded by k141_39_91 (can also be spontaneous).
- (R)-NADPHX ⇌ (S)-NADPHX in the cytosol. NADPHX epimerase, encoded by k141_118_62.
- ADP + (S)-NADPHX → AMP + H+ + NADPH + Phosphate in the cytosol. NADPHX dehydratase, encoded by k141_118_62.
- H2O + NADPH → (S)-NADPHX in the cytosol. NADPH hydratase, encoded by k141_39_91 (can also be spontaneous).

Genes: k141_39_91, k141_118_62

Subsystem: Metabolite Repair